One subsystem of Model Exported from COBRA Toolbox (computer-aided-biotech/iMN22HE), a genome-scale metabolic model of an organism or community that the file does not name: 41 reactions and 12 genes.

reaction | equation | compartment | EC | gene rule | PMID
geranylgeranyl reductase | 3 H+ + 3 Nicotinamide adenine dinucleotide phosphate - reduced + Geranylgeranyl diphosphate → 3 Nicotinamide adenine dinucleotide phosphate + Phytyl diphosphate | cytosol | - | - | -
Glycerol dehydrogenase | Nicotinamide adenine dinucleotide + Glycerol ⇌ Nicotinamide adenine dinucleotide - reduced + H+ + Dihydroxyacetone | cytosol | 1.1.1.6 | ANME2D_RS13935 or ANME2D_RS15700 | -
D-Glyceraldehyde:NAD+ oxidoreductase | Nicotinamide adenine dinucleotide + H2O + D-Glyceraldehyde → Nicotinamide adenine dinucleotide - reduced + 2 H+ + (R)-Glycerate | cytosol | - | - | -
digeranylgeranylglyceryl phosphate synthase | Geranylgeranyl diphosphate + (S)-3-O-geranylgeranylglyceryl phosphate ⇌ Diphosphate + digeranylgeranylglyceryl phosphate | cytosol | - | - | -
CDP 2 3 di O geranylgeranyl sn glycerol synthase | H+ + CTP + digeranylgeranylglyceryl phosphate ⇌ Diphosphate + CDP-2,3-digeranylgeranyl-sn-glycerol | cytosol | - | ANME2D_RS07935 | -
CDP 2 3 di O geranylgeranyl sn glyceroserine O archaetidyltransferase | L-Serine + CDP-2,3-digeranylgeranyl-sn-glycerol ⇌ H+ + CMP + 2,3-di-O-geranylgeranyl-sn-glyceroserine | cytosol | - | ANME2D_RS02020 | -
archaetidylserine hydrogenase | 8 H+ + 8 Nicotinamide adenine dinucleotide phosphate - reduced + 2,3-di-O-geranylgeranyl-sn-glyceroserine → 8 Nicotinamide adenine dinucleotide phosphate + 2,3-O-phytanyl-sn-glycero-1-phosphoserine | cytosol | - | - | -
archaetidylserine decarboxylase | H+ + 2,3-O-phytanyl-sn-glycero-1-phosphoserine → CO2 + 2,3-O-phytanyl-sn-glycero-1-phosphoethanolamine | cytosol | - | - | -
CDP alcohol phosphatidyltransferase glycerol 1 phosphate | CDP-2,3-digeranylgeranyl-sn-glycerol + Glycerol 1-phosphate → H+ + CMP + 2,3-di-O-geranyl-sn-glycerol-1-phospho-3'-sn-glycerol phosphate | cytosol | - | - | -
digeranyl sn glycerol 1 phospho 3 sn glycerol phosphatase | H2O + 2,3-di-O-geranyl-sn-glycerol-1-phospho-3'-sn-glycerol phosphate → Phosphate + 2,3-di-O-geranyl-sn-glycerol-1-phospho-3'-sn-glycerol | cytosol | - | - | -
archaetidylglycerol hydrogenase | 8 H+ + 8 Nicotinamide adenine dinucleotide phosphate - reduced + 2,3-di-O-geranyl-sn-glycerol-1-phospho-3'-sn-glycerol → 8 Nicotinamide adenine dinucleotide phosphate + 2,3-di-O-phytanyl-sn-glycerol-1-phospho-3'-sn-glycerol | cytosol | - | - | -
CDP digeranyl sn glycero myo inositol 3 phosphatidyltransferase | myo-Inositol + CDP-2,3-digeranylgeranyl-sn-glycerol → H+ + CMP + 2,3-di-O-geranyl-sn-glycero-1-phospho-myo-inositol | cytosol | - | - | -
archaetidylinositol hydrogenase | 8 H+ + 8 Nicotinamide adenine dinucleotide phosphate - reduced + 2,3-di-O-geranyl-sn-glycero-1-phospho-myo-inositol → 8 Nicotinamide adenine dinucleotide phosphate + 2,3-O-phytanyl-sn-glycero-1-phospho-myo-inositol | cytosol | - | - | -
archaeatidylinositol N acetylglucosaminyltransferase | UDP-N-acetyl-D-glucosamine + 2,3-O-phytanyl-sn-glycero-1-phospho-myo-inositol → H+ + UDP + N-Acetyl-D-glucosaminyl archaetidylinositol | cytosol | - | - | -
N acetylglucosaminylarchaeatidylinositol deacetylase | H2O + N-Acetyl-D-glucosaminyl archaetidylinositol → Acetate + glucosaminyl archaetidyl-myo-inositol | cytosol | - | - | -
Isopentenyl diphosphate hydrolase | H2O + Isopentenyl diphosphate ⇌ methyl-3-hydroxyl diphosphate | cytosol | - | - | -
dimethylallyltranstransferase 3 hydroxy | Isopentenyl diphosphate + methyl-3-hydroxyl diphosphate → Diphosphate + 3-hydroxy-geranyl diphsophate | cytosol | - | - | -
geranyltranstransferase 3 hydroxy | Isopentenyl diphosphate + 3-hydroxy-geranyl diphsophate → Diphosphate + 3-hydroxy-farnesyl diphosphate | cytosol | - | - | -
farnesyltranstransferase 3 hyroxy | Isopentenyl diphosphate + 3-hydroxy-farnesyl diphosphate → Diphosphate + 3-hydroxy-geranylgeranyl diphosphate | cytosol | - | - | -
2 O 3 hydroxy geranyl 3 O geranyl sn glycerol synthase | (S)-3-O-geranylgeranylglyceryl phosphate + 3-hydroxy-geranylgeranyl diphosphate → Diphosphate + 2-O-(3'-hydroxy)geranyl-3-O-geranyl-sn-glycerol | cytosol | - | - | -
CDP 2 O 3 hydroxy geranyl 3 O geranyl sn glycerol synthase | H+ + CTP + 2-O-(3'-hydroxy)geranyl-3-O-geranyl-sn-glycerol → Diphosphate + CDP-2-O-(3'-hydroxy)geranyl-3-O-geranyl-sn-glycerol | cytosol | - | - | -
CDP 2 O 3 hydroxy geranyl 3 O geranyl sn glyceroserine O archaetidyltransferase | L-Serine + CDP-2-O-(3'-hydroxy)geranyl-3-O-geranyl-sn-glycerol → H+ + CMP + 2-O-(3'-hydroxy)geranyl-3-O-geranyl-sn-glyceroserine | cytosol | - | - | -
hydroxyarchaetidylserine hydrogenase | 7 H+ + 7 Nicotinamide adenine dinucleotide phosphate - reduced + 2-O-(3'-hydroxy)geranyl-3-O-geranyl-sn-glyceroserine → 7 Nicotinamide adenine dinucleotide phosphate + 2-O-(3'-hydroxy)phytanyl-3-O-phytanyl-sn-glycero-l-phosphoserine | cytosol | - | - | -
hydroxyarchaetidylserine decarboxylase | H+ + 2-O-(3'-hydroxy)phytanyl-3-O-phytanyl-sn-glycero-l-phosphoserine → CO2 + 2-O-(3'-hydroxy)phytanyl-3-O-phytanyl-sn-glycero-l-phosphoethanolamine | cytosol | - | - | -
CDP alcohol phosphatidyltransferase glycerol 1 phosphate  hydroxy | Glycerol 1-phosphate + CDP-2-O-(3'-hydroxy)geranyl-3-O-geranyl-sn-glycerol → H+ + CMP + 2-O-(3'-hydroxy)geranyl-3-O-geranyl-sn-glycerol-1-phospho-3'-sn-glycerol phosphate | cytosol | - | - | -
digeranyl sn glycerol 1 phospho 3 sn glycerol phosphatase hydroxy | H2O + 2-O-(3'-hydroxy)geranyl-3-O-geranyl-sn-glycerol-1-phospho-3'-sn-glycerol phosphate → Phosphate + 2-O-(3'-hydroxy)geranyl-3-O-geranyl-sn-glycerol-1-phospho-3'-sn-glycerol | cytosol | - | - | -
hydroxyarchaetidylglycerol hydrogenase | 7 H+ + 7 Nicotinamide adenine dinucleotide phosphate - reduced + 2-O-(3'-hydroxy)geranyl-3-O-geranyl-sn-glycerol-1-phospho-3'-sn-glycerol → 7 Nicotinamide adenine dinucleotide phosphate + 2-O-(3'-hydroxy)phytanyl-3-O-phytanyl-sn-glycerol-1-phospho-3'-sn-glycerol | cytosol | - | - | -
CDP digeranyl sn glycero myo inositol 3 phosphatidyltransferase 3 hydroxy | myo-Inositol + CDP-2-O-(3'-hydroxy)geranyl-3-O-geranyl-sn-glycerol → H+ + CMP + 2-O-(3'hydroxy)geranyl-3-O-geranyl-sn-glycero-1-phospho-myo-inositol | cytosol | - | - | -
hydroxyarchaetidylinositol hydrogenase | 7 H+ + 7 Nicotinamide adenine dinucleotide phosphate - reduced + 2-O-(3'hydroxy)geranyl-3-O-geranyl-sn-glycero-1-phospho-myo-inositol → 7 Nicotinamide adenine dinucleotide phosphate + 2-O-(3'-hydroxyl)phytanyl-3-O-phytanyl-sn-glycero-1-phospho-myo-inositol | cytosol | - | - | -
galactan synthase UDPGla | UDPgalactose → H+ + UDP + Galactan (poly-glycogen) | cytosol | - | - | -
polyglucuronic acid synthase UDPGlcur | UDP-D-glucuronate → H+ + UDP + Poly-D-glucuronate | cytosol | - | - | -
phosphoglucosamine mutase | D-Glucosamine 6-phosphate ⇌ D-Glucosamine 1-phosphate | cytosol | 5.4.2.10 | ANME2D_RS01130 or ANME2D_RS08670 | -
glucosamine 1 phosphate N acetyltransferase | Acetyl-CoA + D-Glucosamine 1-phosphate ⇌ H+ + Coenzyme A + N-Acetyl-D-glucosamine 1-phosphate | cytosol | 2.3.1.157, 2.3.1.4 | ANME2D_RS01125 | -
UDP N acetylglucosamine diphosphorylase | H+ + UTP + N-Acetyl-D-glucosamine 1-phosphate ⇌ Diphosphate + UDP-N-acetyl-D-glucosamine | cytosol | 2.7.7.23 | ANME2D_RS01125 | -
UDP N acetylglucosamine 2 epimerase | UDP-N-acetyl-D-glucosamine ⇌ UDP-N-acetyl-D-mannosamine | cytosol | 5.1.3.14 | ANME2D_RS07565 | -
UDP-N-acetyl-D-mannosamine dehydrogenase | 2 Nicotinamide adenine dinucleotide + H2O + UDP-N-acetyl-D-mannosamine ⇌ 2 Nicotinamide adenine dinucleotide - reduced + 3 H+ + UDP-N-acetyl-D-mannosaminouronate | cytosol | 1.1.1.336 | - | -
UDP-N-acetylglucosamine 4-epimerase | UDP-N-acetyl-D-glucosamine ⇌ UDP-N-acetyl-D-galactosamine | cytosol | 5.1.3.2, 5.1.3.7 | ANME2D_RS07515 or ANME2D_RS02060 or ANME2D_RS08180 | -
polyaceyl-D-galactosamine synthase UDPAcgal | UDP-N-acetyl-D-galactosamine → H+ + UDP + Poly-N-acetylgalactosamine | cytosol | - | - | -
UDP-N-acetyl-alpha-D-glucosamine hydro-lyase | UDP-N-acetyl-D-glucosamine → H2O + UDP-2-acetamido-4-dehydro-2,6-dideoxyglucose | cytosol | - | ANME2D_RS07560 | -
Heptaprenyl diphosphate extension | Isopentenyl diphosphate + all-trans-Heptaprenyl diphosphate → Diphosphate + all-trans-Octaprenyl diphosphate | cytosol | - | - | -
all-trans-octaprenyl-diphosphate:4-hydroxybenzoate | all-trans-Octaprenyl diphosphate + 4-Hydroxybenzoate → Diphosphate + 3-Octaprenyl-4-hydroxybenzoate | cytosol | 2.5.1.39 | - | -

Subsystem: Lipid Cell Wall Metabolism